One subsystem of Gut microbiome atlas model msp_0097, a genome-scale metabolic model of Paraprevotella xylaniphila (metagenomic species pangenome msp_0097): 23 reactions.
The model file names no subsystems; reactions are grouped by the subsystem or pathway that their identifiers have in BiGG, VMH, KEGG or MetaCyc, so a group may be only a fragment of its pathway.

1. serine O-acetyltransferase, EC 2.3.1.30
   Acetyl-CoA + L-Serine => CoA + O-Acetyl-L-serine  (cytosol)

2. O3-Acetyl-L-serine acetate-lyase (adding hydrogen sulfide), EC 2.5.1.47, 2.5.1.65, 4.2.99.8
   H2S + O-Acetyl-L-serine => Acetate + H+ + L-Cysteine  (cytosol)

3. O3-Acetyl-L-serine acetate-lyase (adding hydrogen sulfide), EC 2.5.1.47, 2.5.1.48
   Acetate + S-sulfocysteine => H2S2O3 + O-Acetyl-L-serine  (cytosol)

4. O-Acetyl-L-homoserine acetate-lyase (adding methanethiol), EC 2.5.1.49
   H2S2O3 + O-Acetyl-L-homoserine + trdrd => Acetate + Sulfite + Homocysteine + trdox  (cytosol)

5. 5-Methyltetrahydrofolate:L-homocysteine S-methyltransferase, EC 2.1.1.13, 2.1.1.14
   5-Methyltetrahydrofolate + Homocysteine => L-Methionine + Tetrahydrofolate  (cytosol)

6. ATP:L-methione S-adenosyltransferase, EC 2.5.1.6
   H2O + ATP + L-Methionine <=> Phosphate + PPi + S-Adenosyl-L-methionine  (cytosol)

7. S-Adenosyl-L-methionine:DNA (cytosine-5-)-methyltransferase, EC 2.1.1.37
   S-Adenosyl-L-methionine + DNA cytosine => S-Adenosyl-homocysteine + H+ + DNA 5-methylcytosine  (cytosol)

8. S-Adenosyl-L-homocysteine homocysteinylribohydrolase, EC 3.2.2.9
   H2O + S-Adenosyl-homocysteine <=> Adenine + S-Ribosylhomocysteine  (cytosol)

9. Methylthioadenosine methylthioribohydrolase, EC 3.2.2.16, 3.2.2.9
   H2O + 5-Methylthioadenosine <=> Adenine + 5-Methylthio-D-ribose  (cytosol)

10. 5'-Methylthioadenosine:orthophosphate, EC 2.4.2.28
   Phosphate + H+ + 5-Methylthioadenosine <=> Adenine + methylthioribose-1-phosphate  (cytosol)

11. 5-Methylthio-5-deoxy-D-ribose-1-phosphate ketol-isomerase, EC 5.3.1.23
   methylthioribose-1-phosphate <=> methylthioribulose-1-phosphate  (cytosol)

12. S-Methyl-5-thio-D-ribulose-1-phosphate hydro-lyase, EC 4.2.1.109
   methylthioribulose-1-phosphate => H2O + 2,3-diketo5-methylthio-1-phosphopentane  (cytosol)

13. L-Cysteine L-homocysteine-lyase (deaminating), EC 4.1.99.1, 4.4.1.1, 4.4.1.8
   H2O + L-Cysteine => NH3 + Pyruvate + H2S  (cytosol)

14. L-Cystine Lysteine-lyase (deaminating), EC 4.4.1.1, 4.4.1.8
   H2O + L-Cystine <=> NH3 + Pyruvate + Thiocysteine  (cytosol)

15. O-Acetyl-L-homoserine acetate-lyase (adding methanethiol), EC 2.5.1.49, 4.2.99.8, 4.2.99.10
   H2S + O-Acetyl-L-homoserine => Acetate + H+ + Homocysteine  (cytosol)

16. L-Cysteine:2-oxoglutarate aminotransferase, EC 2.6.1.3, 2.6.1.1
   2-Oxoglutarate + L-Cysteine <=> L-Glutamate + Mercaptopyruvate  (cytosol)

17. L-Cysteate:2-oxoglutarate aminotransferase, EC 2.6.1.1
   2-Oxoglutarate + L-Cysteate <=> L-Glutamate + 3-Sulfopyruvate  (cytosol)

18. 3-Sulfino-L-alanine:2-oxoglutarate aminotransferase, EC 2.6.1.1
   L-Glutamate + 3-Sulfinopyruvate => 2-Oxoglutarate + 3-Sulfinoalanine  (cytosol)

19. 3-Mercaptolactate:NAD+ oxidoreductase, EC 1.1.1.27
   NADH + H+ + Mercaptopyruvate => NAD + 3-Mercaptolactate  (cytosol)

20. L-Serine hydro-lyase (deaminating), EC 4.3.1.17
   L-Serine <=> H2O + Dehydroalanine  (cytosol)

21. Acetyl-CoA:L-homoserine O-acetyltransferase, EC 2.3.1.31
   Acetyl-CoA + L-Homoserine => CoA + O-Acetyl-L-homoserine  (cytosol)

22. Succinyl-CoA:L-homoserine O-succinyltransferase, EC 2.3.1.46
   Succinyl-CoA + L-Homoserine => CoA + O-Succinyl-L-homoserine  (cytosol)

23. L-methionine:oxidized-thioredoxin S-oxidoreductase, EC 1.8.4.13, 1.8.4.14
   L-Methionine S-oxide + trdrd => H2O + L-Methionine + trdox  (cytosol)

Subsystem: Cysteine and methionine metabolism